Pathway: Sulfur cycle - Sphingobacterium siyangense
KEGG pathway ssiy01320
Organism: Sphingobacterium siyangense (Prokaryotes > Bacteria > Bacteroidota > Sphingobacterium)
Projected from a reference pathway through KEGG orthologs, so not all of it need apply to this organism.
Class: Pathway map

## Assimilatory sulfate reduction, sulfate => H2S (module M00176, partly present)
1. Sulfate => Adenylyl sulfate. ATP + Sulfate <=> Diphosphate + Adenylyl sulfate (R00529, EC 2.7.7.4). Catalysed by sulfate adenylyltransferase subunit 1: JVX97_18620; sulfate adenylyltransferase subunit 2: cysD (JVX97_18615).
2. Adenylyl sulfate => 3'-Phosphoadenylyl sulfate. Reaction R00509. No gene is listed for this step.
3. 3'-Phosphoadenylyl sulfate => Sulfite. Thioredoxin + 3'-Phosphoadenylyl sulfate <=> Thioredoxin disulfide + Sulfite + Adenosine 3',5'-bisphosphate (R02021, EC 1.8.4.8). Catalysed by phosphoadenosine phosphosulfate reductase: JVX97_18610.
4. Sulfite => Hydrogen sulfide. Hydrogen sulfide + 3 NADP+ + 3 H2O <=> Sulfite + 3 NADPH + 3 H+ (R00858, EC 1.8.1.2). Catalysed by sulfite reductase (NADPH) flavoprotein alpha-component: JVX97_11530. Alternatively: Hydrogen sulfide + 6 Oxidized ferredoxin + 3 H2O <=> Sulfite + 6 Reduced ferredoxin + 6 H+ (R00859, EC 1.8.7.1). Catalysed by sulfite reductase (ferredoxin): JVX97_18595.

## Further reactions
* Thiosulfate => Tetrathionate. 2 Thiosulfate + 2 Ferricytochrome c <=> Tetrathionate + 2 Ferrocytochrome c (R00029, EC 1.8.2.2). Catalysed by thiosulfate dehydrogenase: JVX97_27570.
* Hydrogen sulfide => L-Cysteine. O-Acetyl-L-serine + Hydrogen sulfide <=> L-Cysteine + Acetate (R00897, EC 2.5.1.47). Catalysed by cysteine synthase: JVX97_21660.

## Modules complete in this genome
* Cysteine biosynthesis, serine => cysteine (M00021)
